Tyrosine, Tryptophan, and Phenylalanine Metabolism in Escherichia coli O16:H48 (genome 2605619.8)
Subsystem of BiGGr 2605619_8, a genome-scale metabolic model of Escherichia coli O16:H48 (genome 2605619.8). It holds 24 reactions and 24 genes.
The model file names no subsystems; reactions are grouped by the subsystem or pathway that their identifiers have in BiGG, VMH, KEGG or MetaCyc, so a group may be only a fragment of its pathway.

1. 3-deoxy-D-arabino-heptulosonate 7-phosphate synthetase, EC 2.5.1.54
   D-erythrose 4-phosphate(2-) + water + phosphonatoenolpyruvate => 7-phospho-2-dehydro-3-deoxy-D-arabino-heptonate + hydrogenphosphate  (cytosol)
   Genes: IJAIGKOA_01107 or IJAIGKOA_03029 or IJAIGKOA_02006

2. 3-dehydroquinate synthase, EC 4.2.3.4
   7-phospho-2-dehydro-3-deoxy-D-arabino-heptonate => 3-dehydroquinate + hydrogenphosphate  (cytosol)
   Genes: IJAIGKOA_00325

3. 3-dehydroquinate dehydratase, irreversible, EC 4.2.1.10
   3-dehydroquinate => 3-dehydroshikimate + water  (cytosol)
   Genes: IJAIGKOA_02018

4. shikimate dehydrogenase, EC 1.1.1.25, 1.1.1.282
   3-dehydroshikimate + hydron + NADPH(4-) <=> NADP(3-) + shikimate  (cytosol)
   Genes: IJAIGKOA_00436 or IJAIGKOA_02019

5. Quinate dehydrogenase (NADP)
   NADP(3-) + (-)-quinic acid => 3-dehydroquinate + 2 hydron + NADPH(4-)  (cytosol)
   Genes: IJAIGKOA_02019

6. indole-3-glycerol-phosphate synthase, EC 4.1.1.48
   1-(2-carboxylatophenylamino)-1-deoxy-D-ribulose 5-phosphate(3-) + hydron => (1S,2R)-1-C-(indol-3-yl)glycerol 3-phosphate(2-) + carbon dioxide + water  (cytosol)
   Genes: IJAIGKOA_02457

7. tryptophan synthase (indoleglycerol phosphate), EC 4.1.2.8, 4.2.1.20
   (1S,2R)-1-C-(indol-3-yl)glycerol 3-phosphate(2-) => glyceraldehyde 3-phosphate(2-) + 3H-indole  (cytosol)
   Genes: IJAIGKOA_02459 and IJAIGKOA_02458

8. Tryptophanase (L-tryptophan), EC 4.1.99.1
   water + L-tryptophan zwitterion <=> 3H-indole + ammonium + pyruvate  (cytosol)
   Genes: IJAIGKOA_04463

9. tryptophan synthase (indole), EC 4.2.1.122, 4.2.1.20
   3H-indole + L-serine => water + L-tryptophan zwitterion  (cytosol)
   Genes: IJAIGKOA_02459 and IJAIGKOA_02458

10. tryptophan synthase (indoleglycerol phosphate), EC 4.2.1.20
   (1S,2R)-1-C-(indol-3-yl)glycerol 3-phosphate(2-) + L-serine => glyceraldehyde 3-phosphate(2-) + water + L-tryptophan zwitterion  (cytosol)
   Genes: IJAIGKOA_02459 and IJAIGKOA_02458

11. prephenate dehydratase, EC 4.2.1.51, 4.2.1.91
   hydron + prephenate(2-) => carbon dioxide + water + keto-phenylpyruvate  (cytosol)
   Genes: IJAIGKOA_01109

12. phenylalanine transaminase, EC 2.6.1.1, 2.6.1.5, 2.6.1.57
   2-oxoglutarate(2-) + L-phenylalanine zwitterion <=> L-glutamate(1-) + keto-phenylpyruvate  (cytosol)
   Genes: IJAIGKOA_04115 or IJAIGKOA_02793 or IJAIGKOA_04403

13. tyrosine transaminase, EC 2.6.1.1, 2.6.1.5, 2.6.1.57
   2-oxoglutarate(2-) + L-tyrosine <=> 3-(4-hydroxyphenyl)pyruvate + L-glutamate(1-)  (cytosol)
   Genes: IJAIGKOA_04115 or IJAIGKOA_02793 or IJAIGKOA_04403

14. shikimate kinase, EC 2.7.1.71
   ATP(4-) + shikimate => ADP(3-) + hydron + 3-phosphonatoshikimate(3-)  (cytosol)
   Genes: IJAIGKOA_00324 or IJAIGKOA_03397

15. 3-phosphoshikimate 1-carboxyvinyltransferase, EC 2.5.1.19
   phosphonatoenolpyruvate + 3-phosphonatoshikimate(3-) <=> 5-O-(1-carboxylatovinyl)-3-phosphonatoshikimate + hydrogenphosphate  (cytosol)
   Genes: IJAIGKOA_02813

16. chorismate synthase, EC 4.2.3.5
   5-O-(1-carboxylatovinyl)-3-phosphonatoshikimate => chorismate(2-) + hydrogenphosphate  (cytosol)
   Genes: IJAIGKOA_01376

17. anthranilate synthase, EC 4.1.3.27
   chorismate(2-) + L-glutamine => anthranilate + L-glutamate(1-) + hydron + pyruvate  (cytosol)
   Genes: IJAIGKOA_02456 and IJAIGKOA_02455

18. anthranilate phosphoribosyltransferase, EC 2.4.2.18
   anthranilate + 5-O-phosphonato-alpha-D-ribofuranosyl diphosphate(5-) => diphosphate(3-) + N-(5-phosphonato-beta-D-ribosyl)anthranilate  (cytosol)
   Genes: IJAIGKOA_02456

19. phosphoribosylanthranilate isomerase (irreversible), EC 5.3.1.24
   N-(5-phosphonato-beta-D-ribosyl)anthranilate => 1-(2-carboxylatophenylamino)-1-deoxy-D-ribulose 5-phosphate(3-)  (cytosol)
   Genes: IJAIGKOA_02457

20. acetyl-CoA:anthranilate acetyltransferase
   acetyl-CoA(4-) + anthranilate => N-acetylanthranilate + coenzyme A(4-)  (cytosol)
   Genes: IJAIGKOA_02254

21. chorismate mutase, EC 5.4.99.5
   chorismate(2-) => prephenate(2-)  (cytosol)
   Genes: IJAIGKOA_01109 or IJAIGKOA_01108

22. prephenate dehydrogenase, EC 1.3.1.12
   NAD(1-) + prephenate(2-) => 3-(4-hydroxyphenyl)pyruvate + carbon dioxide + NADH(2-)  (cytosol)
   Genes: IJAIGKOA_01108

23. phospho-L-tyrosine phosphatase (periplasmic)
   water + O(4)-phosphonatotyrosine(2-) => hydrogenphosphate + L-tyrosine  (periplasm)
   Genes: IJAIGKOA_04113

24. Quinate dehydrogenase, EC 1.1.1.24, 1.1.1.282
   NAD(1-) + (-)-quinic acid => 3-dehydroquinate + 2 hydron + NADH(2-)  (cytosol)
   Genes: IJAIGKOA_02019

Genes: IJAIGKOA_00436, IJAIGKOA_02019, IJAIGKOA_04463, IJAIGKOA_02459, IJAIGKOA_02458, IJAIGKOA_02813, IJAIGKOA_02456, IJAIGKOA_02455, IJAIGKOA_01109, IJAIGKOA_01108, IJAIGKOA_01376, IJAIGKOA_02457, IJAIGKOA_02018, IJAIGKOA_01107, IJAIGKOA_03029, IJAIGKOA_02006, IJAIGKOA_04115, IJAIGKOA_02793, IJAIGKOA_04403, IJAIGKOA_02254, IJAIGKOA_04113, IJAIGKOA_00324, IJAIGKOA_03397, IJAIGKOA_00325